Alanine, aspartate and glutamate metabolism in Mycoplasmoides pneumoniae FH
Subsystem of 722438.5 (emmamglass/Bacterial_Pathogens_GENRE_Database), a genome-scale metabolic model of Mycoplasmoides pneumoniae FH. It holds 3 reactions and 1 gene.
The model file names no subsystems; reactions are grouped by the subsystem or pathway that their identifiers have in BiGG, VMH, KEGG or MetaCyc, so a group may be only a fragment of its pathway.

1. GLUN (rxn30680_c), EC 3.5.1.2, 3.5.1.38, 6.3.5.4
   H2O + L-Glutamine → NH3 + L-Glutamate  (cytosol)
   Genes: haxi:HAALTHF_04080n

2. L-Aspartate:ammonia ligase (AMP-forming) (rxn00340_c), EC 6.3.1.1, 6.3.5.4
   ATP + NH3 + L-Aspartate → PPi + AMP + 2 H+ + L-Asparagine  (cytosol)

3. L-aspartate:L-glutamine amido-ligase (AMP-forming) (rxn00416_c), EC 6.3.5.4
   H2O + ATP + L-Aspartate + L-Glutamine → PPi + AMP + L-Glutamate + 2 H+ + L-Asparagine  (cytosol)